Ubiquinone and other terpenoid-quinone biosynthesis in Kocuria rhizophila DC2201
Subsystem of KBase model GCF_000010285.1, a genome-scale metabolic model of Kocuria rhizophila DC2201. It holds 15 reactions and 8 genes.
The model file names no subsystems; reactions are grouped by the subsystem or pathway that their identifiers have in BiGG, VMH, KEGG or MetaCyc, so a group may be only a fragment of its pathway.

- 2-Oxoglutarate + L-Tyrosine <-> L-Glutamate + p-hydroxyphenylpyruvate in the cytosol. L-Tyrosine:2-oxoglutarate aminotransferase (EC 2.6.1.1, 2.6.1.5, 2.6.1.57), encoded by KRH_RS02805 or (KRH_RS07745 and KRH_RS01650).
- Chorismate <-> Isochorismate in the cytosol. Chorismate hydroxymutase (EC 5.4.4.2, 5.4.99.6), encoded by KRH_RS02600 or KRH_RS02600.
- 2-Oxoglutarate + H+ + Isochorismate -> CO2 + 2-Succinyl-5-enolpyruvyl-6-hydroxy-3-cyclohexene-1-carboxylate in the cytosol. 2-succinyl-5-enolpyruvyl-6-hydroxy-3-cyclohexene-1-carboxylate synthase (EC 2.2.1.9), encoded by KRH_RS02585.
- 2-Succinyl-5-enolpyruvyl-6-hydroxy-3-cyclohexene-1-carboxylate -> Pyruvate + SHCHC in the cytosol. 2-succinyl-6-hydroxy-2,4-cyclohexadiene-1-carboxylate synthase (EC 4.2.99.20), no gene assigned.
- SHCHC -> H2O + Succinylbenzoate in the cytosol. (1R,6R)-6-hydroxy-2-succinylcyclohexa-2,4-diene-1-carboxylate hydrolyase (2-succinylbenzoate-forming) (EC 4.2.1.113), encoded by KRH_RS02555.
- ATP + CoA + Succinylbenzoate -> PPi + AMP + H+ + Succinylbenzoyl-CoA in the cytosol. O-Succinylbenzoate:CoA ligase (AMP-forming) (EC 6.2.1.26), encoded by KRH_RS02405.
- Succinylbenzoyl-CoA -> CoA + 1-4-Dihydroxy-2-naphthoate in the cytosol. O-Succinylbenzoyl-CoA 1,4-dihydroxy-2-naphthoate-lyase (EC 4.1.3.36), encoded by KRH_RS02410.
- H+ + Succinylbenzoyl-CoA -> H2O + 1,4-Dihydroxy-2-naphthoyl-CoA in the cytosol. 4-(2-carboxyphenyl)-4-oxobutanoyl-CoA dehydratase (cyclizing) (EC 4.1.3.36), encoded by KRH_RS02410.
- S-Adenosyl-L-methionine + 2-Octaprenyl-6-hydroxyphenol -> S-Adenosyl-homocysteine + H+ + 2-Octaprenyl-6-methoxyphenol in the cytosol. S-adenosyl-L-methionine:3-(all-trans-octaprenyl)benzene-1,2-diol 2-O-methyltransferase (EC 2.1.1.222), no gene assigned.
- S-Adenosyl-L-methionine + 2-Octaprenyl-6-methoxy-1,4-benzoquinone -> S-Adenosyl-homocysteine + H+ + 2-Octaprenyl-3-methyl-6-methoxy-1,4-benzoquinone in the cytosol. rxn03397_c0 (EC 2.1.1.201), no gene assigned.
- NADPH + O2 + H+ + 2-Octaprenyl-3-methyl-6-methoxy-1,4-benzoquinone -> H2O + NADP + 2-Octaprenyl-3-methyl-5-hydroxy-6-methoxy-1,4-benzoquinone in the cytosol. 2-Octaprenyl-3-methyl-6-methoxy-1,4-benzoquinone ,NADPH2:oxygen oxidoreductase (EC 1.14.13.-), no gene assigned.
- S-Adenosyl-L-methionine + 2-Octaprenyl-3-methyl-5-hydroxy-6-methoxy-1,4-benzoquinone -> S-Adenosyl-homocysteine + H+ + Ubiquinone-8 in the cytosol. 3-demethylubiquinone-9 3-o-methyltransferase (EC 2.1.1.64), no gene assigned.
- Chorismate -> Pyruvate + 4-Hydroxybenzoate in the cytosol. chorismate pyruvate-lyase (4-hydroxybenzoate-forming) (EC 4.1.3.40), no gene assigned.
- 4-Hydroxybenzoate + Farnesylfarnesylgeraniol -> PPi + H+ + 3-Octaprenyl-4-hydroxybenzoate in the cytosol. all-trans-octaprenyl-diphosphate:4-hydroxybenzoate 3-octaprenyltransferase (EC 2.5.1.-, 2.5.1.39), no gene assigned.
- H+ + 3-Octaprenyl-4-hydroxybenzoate -> CO2 + 2-Octaprenylphenol in the cytosol. 3-octaprenyl-4-hydroxybenzoate carboxy-lyase (EC 4.1.1.-), no gene assigned.

Genes: KRH_RS02410, KRH_RS02805, KRH_RS07745, KRH_RS01650, KRH_RS02585, KRH_RS02405, KRH_RS02600, KRH_RS02555